One subsystem of AGORA2 Enterobacter hormaechei FDAARGOS 68, a genome-scale metabolic model of Enterobacter hormaechei FDAARGOS 68, version 2.01: 24 reactions and 19 genes.

reaction | equation | compartment | EC | gene rule | PMID
1,4-beta-D-Glucan glucohydrolase | cellobiose + Water → 2 D-glucose | cytosol | 3.2.1.21 | Enterobacter_hormaechei_FDAARGOS_68__.RAST.CDS.676 or Enterobacter_hormaechei_FDAARGOS_68__.RAST.CDS.4063 | -
beta-glucosidase (methyl-alpha-D-glucoside) | Water + alpha-Methyl-D-glucoside ⇌ D-glucose + methanol | cytosol | 3.2.1.21 | Enterobacter_hormaechei_FDAARGOS_68__.RAST.CDS.676 or Enterobacter_hormaechei_FDAARGOS_68__.RAST.CDS.4063 | -
beta-glucosidase | Water + beta-Methylglucoside ⇌ D-glucose + methanol | cytosol | 3.2.1.21 | Enterobacter_hormaechei_FDAARGOS_68__.RAST.CDS.676 or Enterobacter_hormaechei_FDAARGOS_68__.RAST.CDS.4063 | -
Maltose phosphorylase | Maltose + hydrogenphosphate ⇌ beta D-Glucose 1-phosphate + D-glucose | cytosol | 2.4.1.8 | Enterobacter_hormaechei_FDAARGOS_68__.RAST.CDS.1789 and Enterobacter_hormaechei_FDAARGOS_68__.RAST.CDS.1789 | -
alpha,alpha-Trehalose:orthophosphate beta-D-glucosyltransferase | hydrogenphosphate + Trehalose ⇌ beta D-Glucose 1-phosphate + D-glucose | cytosol | 2.4.1.64 | Enterobacter_hormaechei_FDAARGOS_68__.RAST.CDS.1789 and Enterobacter_hormaechei_FDAARGOS_68__.RAST.CDS.1789 | -
beta-fructofuranosidase | Water + Sucrose 6-phosphate → D-Fructose + D-Glucose 6-phosphate | cytosol | 3.2.1.26 | - | -
alpha,alpha-trehalose-phosphate synthase (UDP-forming) | D-Glucose 6-phosphate + UDPglucose → proton + alpha,alpha-Trehalose 6-phosphate + UDP | cytosol | 2.4.1.15 | Enterobacter_hormaechei_FDAARGOS_68__.RAST.CDS.1517 | -
trehalose-6-phosphate hydrolase | Water + alpha,alpha-Trehalose 6-phosphate → D-Glucose 6-phosphate + D-glucose | cytosol | 3.2.1.93 | Enterobacter_hormaechei_FDAARGOS_68__.RAST.CDS.3614 | -
trehalose-phosphatase | Water + alpha,alpha-Trehalose 6-phosphate → hydrogenphosphate + Trehalose | cytosol | 3.1.3.12 | Enterobacter_hormaechei_FDAARGOS_68__.RAST.CDS.1516 | -
maltose trehalose isomerase | Trehalose ⇌ Maltose | cytosol | 5.4.99.16 | Enterobacter_hormaechei_FDAARGOS_68__.RAST.CDS.646 | -
Amylomaltase (maltotriose) | Maltose + maltotriose → D-glucose + Maltotetraose | cytosol | 2.4.1.25 | Enterobacter_hormaechei_FDAARGOS_68__.RAST.CDS.136 | -
Amylomaltase (maltotetraose) | Maltose + Maltotetraose → D-glucose + maltopentaose | cytosol | 2.4.1.25 | Enterobacter_hormaechei_FDAARGOS_68__.RAST.CDS.136 | -
Amylomaltase (maltopentaose) | Maltose + maltopentaose → D-glucose + Maltohexaose | cytosol | 2.4.1.25 | Enterobacter_hormaechei_FDAARGOS_68__.RAST.CDS.136 | -
Amylomaltase (maltohexaose) | Maltose + Maltohexaose → D-glucose + maltoheptaose | cytosol | 2.4.1.25 | Enterobacter_hormaechei_FDAARGOS_68__.RAST.CDS.136 | -
Maltodextrin phosphorylase (maltoheptaose) | maltoheptaose + hydrogenphosphate ⇌ D-Glucose 1-phosphate + Maltohexaose | cytosol | 2.4.1.1 | Enterobacter_hormaechei_FDAARGOS_68__.RAST.CDS.135 | -
Maltodextrin phosphorylase (maltopentaose) | maltopentaose + hydrogenphosphate ⇌ D-Glucose 1-phosphate + Maltotetraose | cytosol | 2.4.1.1 | Enterobacter_hormaechei_FDAARGOS_68__.RAST.CDS.135 | -
Maltodextrin phosphorylase (maltohexaose) | Maltohexaose + hydrogenphosphate ⇌ D-Glucose 1-phosphate + maltopentaose | cytosol | 2.4.1.1 | Enterobacter_hormaechei_FDAARGOS_68__.RAST.CDS.135 | -
Alpha-Glucosidase | Water + Maltose → 2 D-glucose | cytosol | 3.2.1.20 | Enterobacter_hormaechei_FDAARGOS_68__.RAST.CDS.2705 or Enterobacter_hormaechei_FDAARGOS_68__.RAST.CDS.3150 | -
maltose O-acetyltransferase | Acetyl-CoA + Maltose ⇌ Acetyl-maltose + Coenzyme A | cytosol | 2.3.1.79 | Enterobacter_hormaechei_FDAARGOS_68__.RAST.CDS.3071 | -
Alpha, Alpha-Trehalase | Water + Trehalose → 2 D-glucose | cytosol | 3.2.1.28 | Enterobacter_hormaechei_FDAARGOS_68__.RAST.CDS.1629 or Enterobacter_hormaechei_FDAARGOS_68__.RAST.CDS.44 | -
glycogen synthase (ADPGlc) | ADP alpha-D-glucoside(2-) → ADP + Glycogen + proton | cytosol | 2.4.1.21 | Enterobacter_hormaechei_FDAARGOS_68__.RAST.CDS.128 | -
glycogen phosphorylase | Glycogen + hydrogenphosphate → D-Glucose 1-phosphate | cytosol | - | Enterobacter_hormaechei_FDAARGOS_68__.RAST.CDS.135 or Enterobacter_hormaechei_FDAARGOS_68__.RAST.CDS.129 | -
maltose-6-phosphate hydrolase | Water + Maltose 6-phosphate → D-Glucose 6-phosphate + D-glucose | cytosol | 3.2.1.122 | Enterobacter_hormaechei_FDAARGOS_68__.RAST.CDS.4090 or Enterobacter_hormaechei_FDAARGOS_68__.RAST.CDS.1026 | -
UDPglucose Pyrophosphohydrolase | Water + UDPglucose → D-Glucose 1-phosphate + 2 proton + UMP | cytosol | 3.6.1.45, 3.6.1.8, 3.6.1.9 | Enterobacter_hormaechei_FDAARGOS_68__.RAST.CDS.3051 | -

Genes: Enterobacter_hormaechei_FDAARGOS_68__.RAST.CDS.136, Enterobacter_hormaechei_FDAARGOS_68__.RAST.CDS.676, Enterobacter_hormaechei_FDAARGOS_68__.RAST.CDS.4063, Enterobacter_hormaechei_FDAARGOS_68__.RAST.CDS.135, Enterobacter_hormaechei_FDAARGOS_68__.RAST.CDS.129, Enterobacter_hormaechei_FDAARGOS_68__.RAST.CDS.128, Enterobacter_hormaechei_FDAARGOS_68__.RAST.CDS.2705, Enterobacter_hormaechei_FDAARGOS_68__.RAST.CDS.3150, Enterobacter_hormaechei_FDAARGOS_68__.RAST.CDS.4090, Enterobacter_hormaechei_FDAARGOS_68__.RAST.CDS.1026, Enterobacter_hormaechei_FDAARGOS_68__.RAST.CDS.3071, Enterobacter_hormaechei_FDAARGOS_68__.RAST.CDS.1789, Enterobacter_hormaechei_FDAARGOS_68__.RAST.CDS.646, Enterobacter_hormaechei_FDAARGOS_68__.RAST.CDS.3614, Enterobacter_hormaechei_FDAARGOS_68__.RAST.CDS.1516, Enterobacter_hormaechei_FDAARGOS_68__.RAST.CDS.1517, Enterobacter_hormaechei_FDAARGOS_68__.RAST.CDS.1629, Enterobacter_hormaechei_FDAARGOS_68__.RAST.CDS.44, Enterobacter_hormaechei_FDAARGOS_68__.RAST.CDS.3051

Subsystem: Starch and sucrose metabolism